One subsystem of JX_bin_36_pep (JianfengLiu1/Biohydrogen_GEMs_iMeta), a genome-scale metabolic model of an organism or community that the file does not name: 17 reactions and 10 genes.
The model file names no subsystems; reactions are grouped by the subsystem or pathway that their identifiers have in BiGG, VMH, KEGG or MetaCyc, so a group may be only a fragment of its pathway.

1. Dihydroxy-acid dehydratase (2,3-dihydroxy-3-methylbutanoate), EC 4.2.1.9
   (R)-2,3-Dihydroxy-3-methylbutanoate → 3-Methyl-2-oxobutanoate + H2O  (cytosol)
   Genes: JX_bin_36_GM001322

2. 2-isopropylmalate synthase, EC 2.3.3.13
   3-Methyl-2-oxobutanoate + Acetyl-CoA + H2O → 3-Carboxy-3-hydroxy-4-methylpentanoate + CoA + H+  (cytosol)

3. 2-isopropylmalate hydratase, EC 4.2.1.33
   2-Isopropylmaleate + H2O ⇌ 3-Carboxy-3-hydroxy-4-methylpentanoate  (cytosol)
   Genes: JX_bin_36_GM001403

4. Valine transaminase, EC 2.6.1.42, 2.6.1.6
   2-Oxoglutarate + L-Valine ⇌ 3-Methyl-2-oxobutanoate + L-Glutamate  (cytosol)
   Genes: JX_bin_36_GM000688

5. Valine-pyruvate aminotransferase, EC 2.6.1.66
   3-Methyl-2-oxobutanoate + L-Alanine ⇌ Pyruvate + L-Valine  (cytosol)
   Genes: JX_bin_36_GM001544

6. 2-aceto-2-hydroxybutanoate synthase, EC 2.2.1.6
   2-Oxobutanoate + H+ + Pyruvate → (S)-2-Aceto-2-hydroxybutanoate + CO2  (cytosol)
   Genes: JX_bin_36_GM001321 or JX_bin_36_GM001410 or (JX_bin_36_GM001321 and JX_bin_36_GM001410)

7. Ketol-acid reductoisomerase (2-Acetolactate), EC 1.1.1.86
   (S)-2-Aceto-2-hydroxybutanoate + H+ + NADPH ⇌ (R)-2,3-Dihydroxy-3-methylpentanoate + NADP+  (cytosol)
   Genes: JX_bin_36_GM001409

8. Dihydroxy-acid dehydratase (2,3-dihydroxy-3-methylpentanoate), EC 4.2.1.9
   (R)-2,3-Dihydroxy-3-methylpentanoate → (S)-3-Methyl-2-oxopentanoate + H2O  (cytosol)
   Genes: JX_bin_36_GM001322

9. Isoleucine transaminase, EC 2.6.1.42
   2-Oxoglutarate + L-Isoleucine ⇌ (S)-3-Methyl-2-oxopentanoate + L-Glutamate  (cytosol)
   Genes: JX_bin_36_GM000688

10. Leucine transaminase, EC 2.6.1.42, 2.6.1.6, 2.6.1.67
   2-Oxoglutarate + L-Leucine ⇌ 4-Methyl-2-oxopentanoate + L-Glutamate  (cytosol)
   Genes: JX_bin_36_GM000688

11. Acetolactate synthase, EC 2.2.1.6
   H+ + 2 Pyruvate → (S)-2-Acetolactate + CO2  (cytosol)
   Genes: JX_bin_36_GM001321 or JX_bin_36_GM001410 or (JX_bin_36_GM001321 and JX_bin_36_GM001410)

12. Ketol-acid reductoisomerase (2,3-dihydroxy-3-methylbutanoate), EC 1.1.1.383, 1.1.1.86
   (R)-2,3-Dihydroxy-3-methylbutanoate + NADP+ ⇌ (S)-2-Acetolactate + H+ + NADPH  (cytosol)
   Genes: JX_bin_36_GM001409

13. IBHH
   2 methylbutyraldehyde + NADH ⇌ H+ + Isobutanol + NAD+  (cytosol)
   Genes: JX_bin_36_GM000966

14. 3-isopropylmalate dehydrogenase, EC 1.1.1.85
   3-Carboxy-2-hydroxy-4-methylpentanoate + NAD+ → 3-Carboxy-4-methyl-2-oxopentanoate + H+ + NADH  (cytosol)
   Genes: JX_bin_36_GM001323

15. 2-Oxo-4-methyl-3-carboxypentanoate decarboxylation, EC 1.1.1.85
   3-Carboxy-4-methyl-2-oxopentanoate + H+ → 4-Methyl-2-oxopentanoate + CO2  (cytosol)
   Genes: JX_bin_36_GM001323 (can also be spontaneous)

16. 3-isopropylmalate dehydratase, EC 4.2.1.33
   3-Carboxy-2-hydroxy-4-methylpentanoate ⇌ 2-Isopropylmaleate + H2O  (cytosol)
   Genes: JX_bin_36_GM001403

17. L-threonine deaminase, EC 4.3.1.19
   L-Threonine → 2-Oxobutanoate + Ammonium  (cytosol)
   Genes: JX_bin_36_GM001776

Subsystem: Valine, leucine, and isoleucine metabolism